One subsystem of Mada85 (Talon-Jost/SynCom), a genome-scale metabolic model of an organism or community that the file does not name: 18 reactions and 8 genes.

1. Propanoate:CoA ligase (AMP-forming), EC 6.2.1.17
   ATP + CoA + Propionate → PPi + H+ + AMP + Propionyl-CoA  (cytosol)
   Genes: gnl_DSMZ_unitig_0_quiver_consensus_2781525_2783366

2. L-Leucine:2-oxoglutarate aminotransferase, EC 2.6.1.42
   2-Oxoglutarate + L-Leucine ⇌ L-Glutamate + 4MOP  (cytosol)
   Genes: gnl_DSMZ_unitig_0_quiver_consensus_943198_944280

3. L-Valine:2-oxoglutarate aminotransferase, EC 2.6.1.42
   2-Oxoglutarate + L-Valine ⇌ L-Glutamate + 3-Methyl-2-oxobutanoate  (cytosol)
   Genes: gnl_DSMZ_unitig_0_quiver_consensus_943198_944280

4. L-Isoleucine:2-oxoglutarate aminotransferase, EC 2.6.1.42
   2-Oxoglutarate + L-Isoleucine ⇌ L-Glutamate + 3MOP  (cytosol)
   Genes: gnl_DSMZ_unitig_0_quiver_consensus_943198_944280

5. 2,3-Dihydroxy-3-methylbutanoate hydro-lyase, EC 4.2.1.9
   2,3-Dihydroxy-isovalerate → H2O + 3-Methyl-2-oxobutanoate  (cytosol)
   Genes: gnl_DSMZ_unitig_0_quiver_consensus_1554063_1552288 or gnl_DSMZ_unitig_0_quiver_consensus_939975_941807

6. ATP:propanoate adenylyltransferase, EC 6.2.1.17
   ATP + Propionate → PPi + Propionyladenylate  (cytosol)
   Genes: gnl_DSMZ_unitig_0_quiver_consensus_2781525_2783366

7. Propionyladenylate:CoA propionyltransferase, EC 6.2.1.17
   CoA + Propionyladenylate → H+ + AMP + Propionyl-CoA  (cytosol)
   Genes: gnl_DSMZ_unitig_0_quiver_consensus_2781525_2783366

8. (R)-2,3-Dihydroxy-3-methylbutanoate hydro-lyase, EC 4.2.1.9
   (2R)-2,3-dihydroxy-3-methylbutanoate → H2O + 3-Methyl-2-oxobutanoate  (cytosol)
   Genes: gnl_DSMZ_unitig_0_quiver_consensus_1554063_1552288 or gnl_DSMZ_unitig_0_quiver_consensus_939975_941807

9. pyruvate:pyruvate acetaldehydetransferase (decarboxylating), EC 2.2.1.6, 4.1.3.18
   H+ + 2 Pyruvate → CO2 + ALCTT  (cytosol)
   Genes: gnl_DSMZ_unitig_0_quiver_consensus_932292_934139 and gnl_DSMZ_unitig_0_quiver_consensus_934206_934682

10. 2-Acetolactate pyruvate-lyase (carboxylating), EC 2.2.1.6, 4.1.3.18
   ALCTT + TPP ⇌ Pyruvate + 2-Hydroxyethyl-ThPP  (cytosol)
   Genes: gnl_DSMZ_unitig_0_quiver_consensus_932292_934139 and gnl_DSMZ_unitig_0_quiver_consensus_934206_934682

11. pyruvate:thiamin diphosphate acetaldehydetransferase (decarboxylating), EC 1.2.4.1
   H+ + Pyruvate + TPP → CO2 + 2-Hydroxyethyl-ThPP  (cytosol)
   Genes: gnl_DSMZ_unitig_0_quiver_consensus_2909729_2908749 and gnl_DSMZ_unitig_0_quiver_consensus_932292_934139 and gnl_DSMZ_unitig_0_quiver_consensus_934206_934682

12. (S)-2-Aceto-2-hydroxybutanoate pyruvate-lyase (carboxylating), EC 2.2.1.6, 4.1.3.18
   2-Hydroxyethyl-ThPP + 2-Oxobutyrate ⇌ TPP + 2-Aceto-2-hydroxybutanoate  (cytosol)
   Genes: gnl_DSMZ_unitig_0_quiver_consensus_932292_934139 and gnl_DSMZ_unitig_0_quiver_consensus_934206_934682

13. (S)-2-Acetolactate pyruvate-lyase (carboxylating), EC 2.2.1.6, 4.1.3.18
   TPP + (2S)-2-hydroxy-2-methyl-3-oxobutanoate ⇌ Pyruvate + 2-Hydroxyethyl-ThPP  (cytosol)
   Genes: gnl_DSMZ_unitig_0_quiver_consensus_932292_934139 and gnl_DSMZ_unitig_0_quiver_consensus_934206_934682

14. pyruvate:2-oxobutanoate acetaldehydetransferase (decarboxylating), EC 2.2.1.6, 4.1.3.18
   H+ + Pyruvate + 2-Oxobutyrate → CO2 + 2-Aceto-2-hydroxybutanoate  (cytosol)
   Genes: gnl_DSMZ_unitig_0_quiver_consensus_932292_934139 and gnl_DSMZ_unitig_0_quiver_consensus_934206_934682

15. ketol-acid reductoisomerase (2-Acetolactate), EC 1.1.1.86, 1.1.1.89
   H+ + NADPH + 2-Aceto-2-hydroxybutanoate ⇌ NADP + 2,3-Dihydroxy-3-methylvalerate  (cytosol)
   Genes: gnl_DSMZ_unitig_0_quiver_consensus_934797_935813

16. (R)-2,3-Dihydroxy-3-methylpentanoate hydro-lyase, EC 4.2.1.9
   2,3-Dihydroxy-3-methylvalerate → H2O + 3MOP  (cytosol)
   Genes: gnl_DSMZ_unitig_0_quiver_consensus_1554063_1552288 or gnl_DSMZ_unitig_0_quiver_consensus_939975_941807

17. dihydroxy-acid dehydratase (2,3-dihydroxy-3-methylpentanoate), EC 4.2.1.9
   2,3-Dihydroxy-3-methylvalerate → H2O + (R)-2-Oxo-3-methylpentanoate  (cytosol)
   Genes: gnl_DSMZ_unitig_0_quiver_consensus_1554063_1552288 or gnl_DSMZ_unitig_0_quiver_consensus_939975_941807

18. pyruvate:pyruvate acetaldehydetransferase (decarboxylating), EC 2.2.1.6, 4.1.3.18
   H+ + 2 Pyruvate → CO2 + (2S)-2-hydroxy-2-methyl-3-oxobutanoate  (cytosol)
   Genes: gnl_DSMZ_unitig_0_quiver_consensus_932292_934139 and gnl_DSMZ_unitig_0_quiver_consensus_934206_934682

Subsystem: L-isoleucine biosynthesis IV